AGORA2 Salmonella enterica subsp enterica serovar Newport str CVM 19449: Cell wall biosynthesis
Organism: Salmonella enterica subsp enterica serovar Newport str CVM 19449
38 reactions and 40 genes.

1. R07384
   CMP + 2 H+ + Plasmenylethanolamine <-> 1-Alkenyl-2-acylglycerol + CDP-ethanolamine(1-)  (cytosol)
   Genes: SEEN449_RS29710 or WP_000964141.1
   MetaNetX MNXR17268

2. Ethanolamine ammonia-lyase, EC 4.3.1.7
   Ethanolamine -> Acetaldehyde + Ammonium  (cytosol)
   Genes: (WP_000769990.1 or SEEN449_RS32270) or (SEEN449_RS32275 or WP_000372354.1) or (SEEN449_RS44060 or WP_000423763.1)
   Rhea 15316; KEGG R00749; MetaNetX MNXR97968

3. Ethanolamine phosphorylase, EC 4.99.1.-
   Ethanolamine + phosphate -> (2-Aminoethyl)phosphonate + Hydrogen peroxide  (cytosol)
   Genes: SEEN449_RS36990 or SEEN449_RS42435
   MetaNetX MNXR15609

4. glucosamine-1-phosphate N-acetyltransferase, EC 2.3.1.157
   Acetyl-CoA + D-Glucosamine 1-phosphate -> N-Acetyl-D-glucosamine 1-phosphate + CoA + H+  (cytosol)
   Genes: 796736.3.67_5_4.peg
   MetaNetX MNXR2417

5. glutamine synthetase (uaaAgld), EC 6.3.1.2
   ATP + Ammonium + Undecaprenyl-diphospho-N-acetylmuramoyl-(N-acetylglucosamine)-L-alanyl-D-glutamyl-L-lysyl-D-alanyl-D-alanine -> ADP + H+ + phosphate + Undecaprenyl-diphospho-N-acetylmuramoyl-(N-acetylglucosamine)-L-alanyl-D-glutaminyl-L-lysyl-D-alanyl-D-alanine  (cytosol)
   Genes: SEEN449_RS33850
   MetaNetX MNXR83019

6. Hexadecanoyl(palmitoyl)-glycerol-3-phosphate O-acyltransferase
   Glycerol 3-phosphate + fa6coa,Iso-C16:0 CoA Isohexadecanoyl-CoA <-> 1-hexadecanoyl-sn-glycerol 3-phosphate + CoA  (cytosol)
   Genes: (SEEN449_RS40155 or WP_001272784.1) or (SEEN449_RS37440 and SEEN449_RS43860)
   MetaNetX MNXR80496

7. phosphoglucosamine mutase, EC 5.4.2.10
   D-Glucosamine 1-phosphate <-> D-Glucosamine 6-phosphate  (cytosol)
   Genes: 796736.3.3002_3.peg
   MetaNetX MNXR4183

8. Stearoyl-glycerol-3-phosphate O-acyltransferase
   Glycerol 3-phosphate + Stearoyl-CoA (n-C18:0CoA) -> 1-octadecanoyl-sn-glycerol 3-phosphate + CoA  (cytosol)
   Genes: (WP_001272784.1 or SEEN449_RS40155) or (SEEN449_RS37440 and SEEN449_RS43860)
   MetaNetX MNXR92341

9. Tetradecanoyl-CoA(myristoyl)-glycerol-3-phosphate O-acyltransferase
   Glycerol 3-phosphate + Tetradecanoyl-CoA (n-C14:0CoA) <-> 1-tetradecanoyl-sn-glycerol 3-phosphate + CoA  (cytosol)
   Genes: (SEEN449_RS40155 or WP_001272784.1) or (SEEN449_RS37440 and SEEN449_RS43860)
   MetaNetX MNXR28660

10. dTDP-4-amino-4,6-dideoxy-D-glucose transaminase, EC 2.6.1.59
   dTDP-4-dehydro-6-deoxy-alpha-D-glucose(2-) + L-glutamate -> 2-Oxoglutarate + dTDP-4-amino-4,6-dideoxy-D-galactose  (cytosol)
   Genes: SEEN449_RS45450
   MetaNetX MNXR76035

11. dTDP-4-amino-4,6-dideoxy-D-glucose acetyltransferase, EC 2.3.1.210
   Acetyl-CoA + dTDP-4-amino-4,6-dideoxy-D-galactose -> CoA + dTDP-4-acetamido-4,6-dideoxy-D-galactose + H+  (cytosol)
   Genes: SEEN449_RS45445
   MetaNetX MNXR94268

12. DTDP-4-Dehydrorhamnose 3, 5-Epimerase, EC 5.1.3.13
   dTDP-4-dehydro-6-deoxy-alpha-D-glucose(2-) -> dTDP-4-dehydro-6-deoxy-L-mannose(2-)  (cytosol)
   Genes: WP_001533109.1 or SEEN449_RS36645
   MetaNetX MNXR74752

13. myristoyl-lipoteichoic acid synthesis (n=24), linked, N-acetylglucosamine substituted, EC 2.7.8.-
   Myristoyllipoteichoic acid (n=24), linked, unsubstituted + 24 UDP-N-acetyl-alpha-D-glucosamine(2-) <-> 24 H+ + Myristoyllipoteichoic acid (n=24), linked, N-acetyl-D-glucosamine + 24 UDP  (cytosol)
   Genes: SEEN449_RS45415
   MetaNetX MNXR67455

14. palmitoyl-lipoteichoic acid synthesis (n=24), linked, N-acetylglucosamine substituted, EC 2.7.8.-
   Palmitoyllipoteichoic acid (n=24), linked, unsubstituted + 24 UDP-N-acetyl-alpha-D-glucosamine(2-) <-> 24 H+ + Palmitoyllipoteichoic acid (n=24), linked, N-acetyl-D-glucosamine + 24 UDP  (cytosol)
   Genes: SEEN449_RS45415
   MetaNetX MNXR67454

15. stearoyl-lipoteichoic acid synthesis (n=24), linked, N-acetylglucosamine substituted, EC 2.7.8.-
   Stearoyllipoteichoic acid (n=24), linked, unsubstituted + 24 UDP-N-acetyl-alpha-D-glucosamine(2-) <-> 24 H+ + Stearoyllipoteichoic acid (n=24), linked, N-acetyl-D-glucosamine + 24 UDP  (cytosol)
   Genes: SEEN449_RS45415
   MetaNetX MNXR67456

16. anteisopentadecanoyl-lipoteichoic acid synthesis (n=24), linked, N-acetylglucosamine substituted, EC 2.7.8.-
   Anteisopentadecanoyllipoteichoic acid (n=24), linked, unsubstituted + 24 UDP-N-acetyl-alpha-D-glucosamine(2-) <-> Anteisopentadecanoyllipoteichoic acid (n=24), linked, N-acetyl-D-glucosamine + 24 H+ + 24 UDP  (cytosol)
   Genes: SEEN449_RS45415
   MetaNetX MNXR67461

17. anteisoheptadecanoyl-lipoteichoic acid synthesis (n=24), linked, N-acetylglucosamine substituted, EC 2.7.8.-
   Anteisoheptadecanoyllipoteichoic acid (n=24), linked, unsubstituted + 24 UDP-N-acetyl-alpha-D-glucosamine(2-) <-> Anteisoheptadecanoyllipoteichoic acid (n=24), linked, N-acetyl-D-glucosamine + 24 H+ + 24 UDP  (cytosol)
   Genes: SEEN449_RS45415
   MetaNetX MNXR67458

18. isotetradecanoyl-lipoteichoic acid synthesis (n=24), linked, N-acetylglucosamine substituted, EC 2.7.8.-
   Isotetradecanoyllipoteichoic acid (n=24), linked, unsubstituted + 24 UDP-N-acetyl-alpha-D-glucosamine(2-) <-> 24 H+ + Isotetradecanoyllipoteichoic acid (n=24), linked, N-acetyl-D-glucosamine + 24 UDP  (cytosol)
   Genes: SEEN449_RS45415
   MetaNetX MNXR67459

19. isopentadecanoyl-lipoteichoic acid synthesis (n=24), linked, N-acetylglucosamine substituted, EC 2.7.8.-
   Isopentadecanoyllipoteichoic acid (n=24), linked, unsubstituted + 24 UDP-N-acetyl-alpha-D-glucosamine(2-) <-> 24 H+ + Isopentadecanoyllipoteichoic acid (n=24), linked, N-acetyl-D-glucosamine + 24 UDP  (cytosol)
   Genes: SEEN449_RS45415
   MetaNetX MNXR67460

20. isohexadecanoyl-lipoteichoic acid synthesis (n=24), linked, N-acetylglucosamine substituted, EC 2.7.8.-
   Isohexadecanoyllipoteichoic acid (n=24), linked, unsubstituted + 24 UDP-N-acetyl-alpha-D-glucosamine(2-) <-> 24 H+ + Isohexadecanoyllipoteichoic acid (n=24), linked, N-acetyl-D-glucosamine + 24 UDP  (cytosol)
   Genes: SEEN449_RS45415
   MetaNetX MNXR67462

21. isoheptadecanoyl-lipoteichoic acid synthesis (n=24), linked, N-acetylglucosamine substituted, EC 2.7.8.-
   Isoheptadecanoyllipoteichoic acid (n=24), linked, unsubstituted + 24 UDP-N-acetyl-alpha-D-glucosamine(2-) <-> 24 H+ + Isoheptadecanoyllipoteichoic acid (n=24), linked, N-acetyl-D-glucosamine + 24 UDP  (cytosol)
   Genes: SEEN449_RS45415
   MetaNetX MNXR67457

22. UDP-N-acetylenolpyruvoylglucosamine reductase, EC 1.1.1.158
   H+ + NADPH + UDP-N-acetyl-3-O-(1-carboxyvinyl)-D-glucosamine -> NADP+ + UDP-N-acetylmuramate  (cytosol)
   Genes: WP_000149788.1 or SEEN449_RS44795
   MetaNetX MNXR55988

23. UDP-N-acetylmuramoyl-L-alanine synthetase, EC 6.3.2.8
   L-alanine + ATP + UDP-N-acetylmuramate -> ADP + H+ + phosphate + UDP-N-acetylmuramoyl-L-alanine  (cytosol)
   Genes: SEEN449_RS29730 or (WP_000919233.1 or WP_000167222.1)
   MetaNetX MNXR55986

24. UDP-N-acetylmuramoyl-L-alanyl-D-glutamate synthetase, EC 6.3.2.9
   ATP + D-Glutamate + UDP-N-acetylmuramoyl-L-alanine -> ADP + H+ + phosphate + UDP-N-acetylmuramoyl-L-alanyl-D-glutamate  (cytosol)
   Genes: SEEN449_RS29715
   MetaNetX MNXR5205

25. UDP-N-acetylmuramoyl-L-alanyl-D-glutamate:L-lysine ligase
   ATP + L-lysine + UDP-N-acetylmuramoyl-L-alanyl-D-glutamate <-> ADP + H+ + phosphate + UDP-N-acetylmuramoyl-L-alanyl-alpha-D-glutamyl-L-lysine  (cytosol)
   Genes: SEEN449_RS41920 or WP_001531806.1

26. UDP-N-acetylmuramoyl-L-alanyl-D-glutamyl-meso-2,6-diaminopimelate synthetase, EC 6.3.2.13
   meso-2,6-Diaminoheptanedioate + ATP + UDP-N-acetylmuramoyl-L-alanyl-D-glutamate -> ADP + H+ + phosphate + UDP-N-acetylmuramoyl-L-alanyl-D-gamma-glutamyl-meso-2,6-diaminopimelate  (cytosol)
   Genes: SEEN449_RS29700
   MetaNetX MNXR5186

27. UDP-N-acetylmuramoyl-L-alanyl-D-glutamyl-meso-2,6-diaminopimeloyl-D-alanyl-D-alanine synthetase, EC 6.3.2.15
   D-Alanyl-D-alanine + ATP + UDP-N-acetylmuramoyl-L-alanyl-D-gamma-glutamyl-meso-2,6-diaminopimelate -> ADP + H+ + phosphate + UDP-N-acetylmuramoyl-L-alanyl-D-glutamyl-meso-2,6-diaminopimeloyl-D-alanyl-D-alanine  (cytosol)
   MetaNetX MNXR5251

28. phospho-N-acetylmuramoyl-pentapeptide-transferase (meso-2,6-diaminopimelate), EC 2.7.8.13
   Undecaprenyl phosphate + UDP-N-acetylmuramoyl-L-alanyl-D-glutamyl-meso-2,6-diaminopimeloyl-D-alanyl-D-alanine -> Undecaprenyl-diphospho-N-acetylmuramoyl-L-alanyl-D-glutamyl-meso-2,6-diaminopimeloyl-D-alanyl-D-alanine + UMP  (cytosol)
   Genes: SEEN449_RS29710 or WP_000964141.1
   MetaNetX MNXR4101

29. UDP-N-acetylglucosamine-N-acetylmuramyl-(pentapeptide)pyrophosphoryl-undecaprenol N-acetylglucosamine transferase, EC 2.4.1.227
   UDP-N-acetyl-alpha-D-glucosamine(2-) + Undecaprenyl-diphospho-N-acetylmuramoyl-L-alanyl-D-glutamyl-meso-2,6-diaminopimeloyl-D-alanyl-D-alanine -> H+ + Undecaprenyl-diphospho-N-acetylmuramoyl-(N-acetylglucosamine)-L-ala-D-glu-meso-2,6-diaminopimeloyl-D-ala-D-ala + UDP  (cytosol)
   Genes: SEEN449_RS29725 or WP_000016618.1
   MetaNetX MNXR55985

30. glutamine synthetase (uaagmda), EC 6.3.1.2
   ATP + Ammonium + Undecaprenyl-diphospho-N-acetylmuramoyl-(N-acetylglucosamine)-L-ala-D-glu-meso-2,6-diaminopimeloyl-D-ala-D-ala -> ADP + H+ + phosphate + Undecaprenyl-diphospho-N-acetylmuramoyl-(N-acetylglucosamine)-L-alanyl-D-glutaminyl-meso-2,6-diaminopimeloyl-D-alanyl-D-alanine  (cytosol)
   Genes: SEEN449_RS33850
   MetaNetX MNXR83021

31. Peptidoglycan subunit synthesis
   Peptidoglycan polymer (n-1 subunits) + H+ + Undecaprenyl-diphospho-N-acetylmuramoyl-(N-acetylglucosamine)-L-ala-D-glu-meso-2,6-diaminopimeloyl-D-ala-D-ala -> Peptidoglycan polymer (n subunits) + CO2 + Undecaprenyl diphosphate  (cytosol)
   Genes: SEEN449_RS30045 or SEEN449_RS43525
   MetaNetX MNXR67415

32. undecaprenyl-diphosphatase, EC 3.6.1.27
   H2O + Undecaprenyl diphosphate -> H+ + phosphate + Undecaprenyl phosphate  (cytosol)
   Genes: WP_001520197.1 or WP_001281933.1 or SEEN449_RS37430
   MetaNetX MNXR55989

33. UDP-N-acetylglucosamine:undecaprenylphosphate N-acetylglucosamine -1-phosphate transferase, EC 2.7.8.33
   UDP-N-acetyl-alpha-D-glucosamine(2-) + Undecaprenyl phosphate -> UMP + Undecaprenyl diphospho N-acetyl-glucosamine  (cytosol)
   Genes: SEEN449_RS45415
   MetaNetX MNXR81467

34. phospho-N-acetylmuramoyl-pentapeptide-transferase (gamma-glutamate), EC 2.7.8.13
   UDP-N-acetylmuramoyl-L-alanyl-gamma-D-glutamyl-L-lysyl-D-alanyl-D-alanine + Undecaprenyl phosphate -> Undecaprenyl-diphospho-N-acetylmuramoyl-L-alanyl-gamma-D-glutamyl-L-lysyl-D-alanyl-D-alanine + UMP  (cytosol)
   Genes: SEEN449_RS29710 or WP_000964141.1
   MetaNetX MNXR55822

35. UDP-N-acetylglucosamine-N-acetylmuramyl-(pentapeptide)pyrophosphoryl-undecaprenol N-acetylglucosamine transferase, EC 2.4.1.227
   Undecaprenyl-diphospho-N-acetylmuramoyl-L-alanyl-gamma-D-glutamyl-L-lysyl-D-alanyl-D-alanine + UDP-N-acetyl-alpha-D-glucosamine(2-) -> H+ + Undecaprenyl-diphospho-N-acetylmuramoyl-(N-acetylglucosamine)-L-alanyl-gamma-D-glutamyl-L-lysyl-D-alanyl-D-alanine + UDP  (cytosol)
   Genes: WP_000016618.1 or SEEN449_RS29725
   MetaNetX MNXR55984

36. glutamine synthetase (uaaGgla), EC 6.3.1.2
   ATP + Ammonium + Undecaprenyl-diphospho-N-acetylmuramoyl-(N-acetylglucosamine)-L-alanyl-gamma-D-glutamyl-L-lysyl-D-alanyl-D-alanine -> ADP + H+ + phosphate + Undecaprenyl-diphospho-N-acetylmuramoyl-(N-acetylglucosamine)-L-alanyl-D-isoglutaminyl-L-lysyl-D-alanyl-D-alanine  (cytosol)
   Genes: SEEN449_RS33850
   MetaNetX MNXR83020

37. Undecaprenyl diphosphate synthase, EC 2.5.1.31
   Farnesyl diphosphate + 8 Isopentenyl diphosphate -> 8 Diphosphate + Undecaprenyl diphosphate  (cytosol)
   Genes: SEEN449_RS30200
   MetaNetX MNXR55990

38. URFGTT, EC 2.1.1.-
   2-Octaprenyl-6-methoxy-1,4-benzoquinone + S-Adenosyl-L-methionine -> 2-Octaprenyl-3-methyl-6-methoxy-1,4-benzoquinone + S-Adenosyl-L-homocysteine + H+  (cytosol)
   Genes: 796736.3.299_13.peg
   MetaNetX MNXR56039

Genes: SEEN449_RS45415, SEEN449_RS41920, WP_001531806.1, SEEN449_RS29710, WP_000964141.1, WP_000769990.1, SEEN449_RS32270, SEEN449_RS32275, WP_000372354.1, SEEN449_RS44060, WP_000423763.1, SEEN449_RS36990, SEEN449_RS42435, 796736.3.67_5_4.peg, SEEN449_RS33850, SEEN449_RS40155, WP_001272784.1, SEEN449_RS37440, SEEN449_RS43860, SEEN449_RS30045, SEEN449_RS43525, 796736.3.3002_3.peg, SEEN449_RS45445, SEEN449_RS45450, WP_001533109.1, SEEN449_RS36645, SEEN449_RS29700, WP_000016618.1, SEEN449_RS29725, SEEN449_RS29715, SEEN449_RS29730, WP_000919233.1, WP_000167222.1, WP_000149788.1, SEEN449_RS44795, WP_001520197.1, WP_001281933.1, SEEN449_RS37430, SEEN449_RS30200, 796736.3.299_13.peg